One subsystem of EMBL GEMs Blautia obeum 2789STDY5608838, a genome-scale metabolic model of Blautia obeum 2789STDY5608838: 24 reactions and 15 genes.
The model file names no subsystems; reactions are grouped by the subsystem or pathway that their identifiers have in BiGG, VMH, KEGG or MetaCyc, so a group may be only a fragment of its pathway.

reaction | equation | compartment | EC | gene rule | PMID
Calcium / sodium antiporter (1:1) | Calcium [cytosol] + Sodium [periplasm] ⇌ Sodium [cytosol] + Calcium [periplasm] | several | - | WP_008705126.1 or WP_026076889.1 | -
Cadmium (+2) transport in via permease (no H+) | Cadmium [periplasm] → Cadmium [cytosol] | several | - | WP_055052713.1 | -
Chloride transport out via proton antiport (2:1) (periplasm) | H+ [cytosol] + 2 Chloride [periplasm] → 2 Chloride [cytosol] + H+ [periplasm] | several | - | WP_055054093.1 | -
Cobalt transport in via permease (no H+) | Co2+ [periplasm] → Co2+ [cytosol] | several | - | WP_055052713.1 | -
Iron (II) transport via ABC system (periplasm) | ATP [cytosol] + H2O [cytosol] + Fe2+ [periplasm] → ADP [cytosol] + Fe2+ [cytosol] + H+ [cytosol] + Phosphate [cytosol] | several | - | WP_008707556.1 | -
Iron (+2) transport in via permease (no H+) | Fe2+ [periplasm] → Fe2+ [cytosol] | several | - | WP_055052713.1 | -
Fe-enterobactin transport via ABC system (periplasm) | ATP [cytosol] + H2O [cytosol] + Fe-enterobactin [periplasm] → ADP [cytosol] + Fe-enterobactin [cytosol] + H+ [cytosol] + Phosphate [cytosol] | several | 3.6.3.34 | - | -
Enterochelin Esterase (Fe containing) | Fe-enterobactin + 3 H2O → 3 2,3-dihydroxybenzoylserine + Fe3+ + 3 H+ | cytosol | - | - | -
Fe-enterobactin reduction (Fe(III)-unloading) | FADH2 + 2 Fe-enterobactin → 2 Enterochelin + FAD + 2 Fe2+ + 2 H+ | cytosol | - | - | -
Glycosyl transferase | Enterochelin + UDPglucose → H+ + UDP + Enterobactin monoglycosylated | cytosol | - | - | -
Glycosyl transferase | UDPglucose + Enterobactin monoglycosylated → H+ + UDP + Salmochelin-S4 | cytosol | - | - | -
Potassium transport in via proton symport (periplasm) | H+ [periplasm] + Potassium [periplasm] → H+ [cytosol] + Potassium [cytosol] | several | - | WP_055052504.1 | -
Magnesium (Mg+2) ABC transporter (ubtake, periplasm) | ATP [cytosol] + H2O [cytosol] + Magnesium [periplasm] → ADP [cytosol] + H+ [cytosol] + Magnesium [cytosol] + Phosphate [cytosol] | several | 3.6.3.2 | WP_055052436.1 | -
Manganese transport in via permease (no H+) | Mn2+ [periplasm] → Mn2+ [cytosol] | several | - | WP_055052713.1 | -
Molybdate transport via ABC system (periplasm) | ATP [cytosol] + H2O [cytosol] + Molybdate [periplasm] → ADP [cytosol] + H+ [cytosol] + Molybdate [cytosol] + Phosphate [cytosol] | several | 3.6.3.29 | (WP_081017005.1 and WP_081017011.1) or (WP_055053929.1 and WP_055053930.1 and WP_055053931.1 and WP_055053941.1) | -
Nitrious oxide transport (diffusion) | Nitrous oxide [periplasm] ⇌ Nitrous oxide [cytosol] | several | - | none (spontaneous) | -
Ammonia reversible transport (periplasm) | Ammonium [periplasm] ⇌ Ammonium [cytosol] | several | - | none (spontaneous) | -
Salmochelin S4 transport secretion periplasm | H+ [periplasm] + Salmochelin-S4 [periplasm] → H+ [cytosol] + Salmochelin-S4 [extracellular space] | several | - | - | -
Sulfate transport via ABC system (periplasm) | ATP [cytosol] + H2O [cytosol] + Sulfate [periplasm] → ADP [cytosol] + H+ [cytosol] + Phosphate [cytosol] + Sulfate [cytosol] | several | 3.6.3.25 | WP_055053929.1 and WP_055053930.1 and WP_055053931.1 and WP_055053941.1 | -
Thiosulfate transport via ABC system (periplasm) | ATP [cytosol] + H2O [cytosol] + Thiosulfate [periplasm] → ADP [cytosol] + H+ [cytosol] + Phosphate [cytosol] + Thiosulfate [cytosol] | several | 3.6.3.25 | WP_055053929.1 and WP_055053930.1 and WP_055053931.1 and WP_055053941.1 | -
Copper (Cu+2) ABC transporter (periplasm) | ATP [cytosol] + Cu2+ [cytosol] + H2O [cytosol] → ADP [cytosol] + H+ [cytosol] + Phosphate [cytosol] + Cu2+ [periplasm] | several | 3.6.3.4 | WP_055052770.1 | -
Copper transport in via permease (no H+) | Cu2+ [periplasm] → Cu2+ [cytosol] | several | - | WP_055052713.1 | -
Zinc (Zn+2) ABC transporter, efflux (periplasm) | ATP [cytosol] + H2O [cytosol] + Zinc [cytosol] → ADP [cytosol] + H+ [cytosol] + Phosphate [cytosol] + Zinc [periplasm] | several | 3.6.3.5 | WP_055052803.1 | -
Zinc transport in via permease (no H+) | Zinc [periplasm] → Zinc [cytosol] | several | - | WP_055052713.1 | -

Genes: WP_008705126.1, WP_026076889.1, WP_055052713.1, WP_055054093.1, WP_055052770.1, WP_008707556.1, WP_055052504.1, WP_055052436.1, WP_081017005.1, WP_081017011.1, WP_055053929.1, WP_055053930.1, WP_055053931.1, WP_055053941.1, WP_055052803.1

Subsystem: Inorganic Ion Transport and Metabolism